BiGGr 544404_4: Glycerophospholipid metabolism
Organism: Escherichia coli O157:H7 str. TW14359 (genome 544404.4)
39 reactions and 11 genes.
The model file names no subsystems; reactions are grouped by the subsystem or pathway that their identifiers have in BiGG, VMH, KEGG or MetaCyc, so a group may be only a fragment of its pathway.

1. Glycerophosphodiester phosphodiesterase (Glycerophosphocholine), EC 3.1.4.2, 3.1.4.46
   choline alfoscerate + water → choline + sn-glycerol 3-phosphate(2-) + hydron  (cytosol)
   Genes: HGFPPMCE_04403

2. CDP-diacylglycerol synthetase (n-C16:0), EC 2.7.7.41
   CTP(4-) + hydron + 1,2-dihexadecanoyl-sn-glycerol-3-phosphate(2-) → CDP-dipalmitoyl-sn-glycerol(2-) + diphosphate(3-)  (cytosol)
   Genes: HGFPPMCE_00173

3. CDP-Diacylglycerol pyrophostatase (n-C16:0), EC 3.6.1.26
   CDP-dipalmitoyl-sn-glycerol(2-) + water → cytidine 5'-monophosphate(2-) + 2 hydron + 1,2-dihexadecanoyl-sn-glycerol-3-phosphate(2-)  (cytosol)
   Genes: HGFPPMCE_04976

4. aldose reductase (acetol)
   hydroxyacetone + hydron + NADH(2-) → (R)-propane-1,2-diol + NAD(1-)  (cytosol)
   Genes: HGFPPMCE_05009

5. Phosphatidate phosphatase (n-C16:0), EC 3.1.3.4
   water + 1,2-dihexadecanoyl-sn-glycerol-3-phosphate(2-) → 1,2-dipalmitoyl-sn-glycerol + hydrogenphosphate  (cytosol)
   Genes: HGFPPMCE_01776

6. diacylglycerol kinase (n-C16:0), EC 2.7.1.107
   1,2-dipalmitoyl-sn-glycerol + ATP(4-) → ADP(3-) + hydron + 1,2-dihexadecanoyl-sn-glycerol-3-phosphate(2-)  (cytosol)
   Genes: HGFPPMCE_05114

7. Glycerophosphodiester phosphodiesterase (Glycerophosphoinositol), EC 3.1.4.44
   1-(sn-glycero-3-O-phosphonato)-1D-myo-inositol + water → sn-glycerol 3-phosphate(2-) + hydron + myo-inositol  (cytosol)
   Genes: HGFPPMCE_04403

8. Glycerophosphodiester phosphodiesterase (Glycerophosphocholine), EC 3.1.4.2, 3.1.4.46
   choline alfoscerate + water → choline + sn-glycerol 3-phosphate(2-) + hydron  (periplasm)
   Genes: HGFPPMCE_03108

9. Glycerophosphodiester phosphodiesterase (Glycerophosphoinositol), EC 3.1.4.44
   1-(sn-glycero-3-O-phosphonato)-1D-myo-inositol + water → sn-glycerol 3-phosphate(2-) + hydron + myo-inositol  (periplasm)
   Genes: HGFPPMCE_03108

10. Glycerophosphodiester phosphodiesterase (Glycerophosphoserine), EC 3.1.4.46
   sn-glycero-3-phosphoserine(1-) + water → sn-glycerol 3-phosphate(2-) + hydron + L-serine  (periplasm)
   Genes: HGFPPMCE_03108

11. Glycerophosphodiester phosphodiesterase (Glycerophosphoglycerol), EC 3.1.4.46
   sn-glycero-3-phosphoglycerol(1-) + water → sn-glycerol 3-phosphate(2-) + glycerol + hydron  (cytosol)
   Genes: HGFPPMCE_04403

12. Lysophospholipase L2 (2-acylglycerophosphoethanolamine, n-C14:0)
   PE(0:0/14:0) + water → glycerophosphatidylethanolamine + hydron + tetradecanoate  (cytosol)
   Genes: HGFPPMCE_04877

13. Glycerophosphodiester phosphodiesterase (Glycerophosphoethanolamine), EC 3.1.4.2, 3.1.4.46
   glycerophosphatidylethanolamine + water → ethanolaminium(1+) + sn-glycerol 3-phosphate(2-) + hydron  (cytosol)
   Genes: HGFPPMCE_04403

14. Phospholipase A1 (phosphatidylethanolamine, n-C16:0) (periplasm), EC 3.1.1.32
   water + 1,2-dihexadecanoyl-sn-glycero-3-phosphoethanolamine zwitterion → 2-hexadecanoyl-sn-glycero-3-phosphoethanolamine zwitterion + hydron + hexadecanoate  (periplasm)
   Genes: HGFPPMCE_04873

15. Lysophospholipase L2 (2-acylglycerophosphoethanolamine, n-C18:0), EC 3.1.1.5
   2-octadecanoyl-sn-glycero-3-phosphoethanolamine + water → glycerophosphatidylethanolamine + hydron + octadecanoate  (cytosol)
   Genes: HGFPPMCE_04877

16. 2-acyl-glycerophospho-ethanolamine acyltransferase (n-C18:0), EC 2.3.1.40
   2-octadecanoyl-sn-glycero-3-phosphoethanolamine + ATP(4-) + octadecanoate → adenosine 5'-monophosphate(2-) + 1,2-distearoylphosphatidylethanolamine zwitterion + diphosphate(3-)  (cytosol)
   Genes: HGFPPMCE_03797

17. Phospholipase A1 (phosphatidylethanolamine, n-C18:0) (periplasm), EC 3.1.1.32
   water + 1,2-distearoylphosphatidylethanolamine zwitterion → 2-octadecanoyl-sn-glycero-3-phosphoethanolamine + hydron + octadecanoate  (periplasm)
   Genes: HGFPPMCE_04873

18. Phosphatidate phosphatase (periplasmic, n-C14:0)
   water + 1,2-dimyrsitoylphosphatidate(2-) → 1,2 ditetradecanoylglycerol + hydrogenphosphate  (periplasm)
   Genes: HGFPPMCE_01776

19. Phosphatidate phosphatase (periplasmic, n-C16:0), EC 3.1.3.4
   water + 1,2-dihexadecanoyl-sn-glycerol-3-phosphate(2-) → 1,2-dipalmitoyl-sn-glycerol + hydrogenphosphate  (periplasm)
   Genes: HGFPPMCE_01776

20. Glycerophosphodiester phosphodiesterase (Glycerophosphoserine), EC 3.1.4.46
   sn-glycero-3-phosphoserine(1-) + water → sn-glycerol 3-phosphate(2-) + hydron + L-serine  (cytosol)
   Genes: HGFPPMCE_04403

21. Lysophospholipase L1 (2-acylglycerophosphoglycerol, n-C18:0) (periplasm)
   1-octadecanoyl-sn-glycero-3-phospho-(1'-sn-glycerol)(1-) + water → sn-glycero-3-phosphoglycerol(1-) + hydron + octadecanoate  (periplasm)
   Genes: HGFPPMCE_00556

22. Glycerophosphodiester phosphodiesterase (Glycerophosphoglycerol), EC 3.1.4.46
   sn-glycero-3-phosphoglycerol(1-) + water → sn-glycerol 3-phosphate(2-) + glycerol + hydron  (periplasm)
   Genes: HGFPPMCE_03108

23. Lysophospholipase L1 (2-acylglycerophosphoglycerol, n-C16:0) (periplasm)
   1-hexadecanoyl-sn-glycero-3-phospho-(1'-sn-glycerol)(1-) + water → sn-glycero-3-phosphoglycerol(1-) + hydron + hexadecanoate  (periplasm)
   Genes: HGFPPMCE_00556

24. Phospholipase A2 (phosphatidylethanolamine, n-C16:0) (periplasm)
   water + 1,2-dihexadecanoyl-sn-glycero-3-phosphoethanolamine zwitterion → 1-hexadecanoyl-sn-glycero-3-phosphoethanolamine zwitterion + hydron + hexadecanoate  (periplasm)
   Genes: HGFPPMCE_04873

25. Lysophospholipase L1 (2-acylglycerophosphoethanolamine, n-C16:0) (periplasm)
   1-hexadecanoyl-sn-glycero-3-phosphoethanolamine zwitterion + water → glycerophosphatidylethanolamine + hydron + hexadecanoate  (periplasm)
   Genes: HGFPPMCE_00556

26. Glycerophosphodiester phosphodiesterase (Glycerophosphoethanolamine), EC 3.1.4.2, 3.1.4.46
   glycerophosphatidylethanolamine + water → ethanolaminium(1+) + sn-glycerol 3-phosphate(2-) + hydron  (periplasm)
   Genes: HGFPPMCE_03108

27. Lysophospholipase L1 (2-acylglycerophosphotidate, n-C18:0) (periplasm), EC 3.1.1.5
   1-stearoyl-sn-glycero-3-phosphate(2-) + water → sn-glycerol 3-phosphate(2-) + hydron + octadecanoate  (periplasm)
   Genes: HGFPPMCE_00556

28. Lysophospholipase L1 (2-acylglycerophosphoethanolamine, n-C14:0) (periplasm)
   1-myristoyl-sn-glycero-3-phosphoethanolamine zwitterion + water → glycerophosphatidylethanolamine + hydron + tetradecanoate  (periplasm)
   Genes: HGFPPMCE_00556

29. Lysophospholipase L1 (2-acylglycerophosphoglycerol, n-C14:0) (periplasm)
   1-tetradecanoyl-sn-glycero-3-phospho-(1'-sn-glycerol)(1-) + water → sn-glycero-3-phosphoglycerol(1-) + hydron + tetradecanoate  (periplasm)
   Genes: HGFPPMCE_00556

30. Lysophospholipase L2 (2-acylglycerophosphoethanolamine, n-C16:0), EC 3.1.1.5
   2-hexadecanoyl-sn-glycero-3-phosphoethanolamine zwitterion + water → glycerophosphatidylethanolamine + hydron + hexadecanoate  (cytosol)
   Genes: HGFPPMCE_04877

31. 2-acyl-glycerophospho-ethanolamine acyltransferase (n-C16:0), EC 2.3.1.40
   2-hexadecanoyl-sn-glycero-3-phosphoethanolamine zwitterion + ATP(4-) + hexadecanoate → adenosine 5'-monophosphate(2-) + 1,2-dihexadecanoyl-sn-glycero-3-phosphoethanolamine zwitterion + diphosphate(3-)  (cytosol)
   Genes: HGFPPMCE_03797

32. Phospholipase A2 (phosphatidate, n-C16:0) (periplasm), EC 3.1.1.4
   water + 1,2-dihexadecanoyl-sn-glycerol-3-phosphate(2-) → 1-palmitoyl-sn-glycerol 3-phosphate(2-) + hydron + hexadecanoate  (periplasm)
   Genes: HGFPPMCE_04873

33. Lysophospholipase L1 (2-acylglycerophosphotidate, n-C16:0) (periplasm), EC 3.1.1.5
   1-palmitoyl-sn-glycerol 3-phosphate(2-) + water → sn-glycerol 3-phosphate(2-) + hydron + hexadecanoate  (periplasm)
   Genes: HGFPPMCE_00556

34. Lysophospholipase L1 (2-acylglycerophosphotidate, n-C12:0) (periplasm), EC 3.1.1.5
   1-lauroyl-sn-glycerol 3-phosphate(2-) + water → dodecanoate + sn-glycerol 3-phosphate(2-) + hydron  (periplasm)
   Genes: HGFPPMCE_00556

35. Lysophospholipase L1 (2-acylglycerophosphoethanolamine, n-C12:0) (periplasm)
   PE(12:0/0:0) + water → dodecanoate + glycerophosphatidylethanolamine + hydron  (periplasm)
   Genes: HGFPPMCE_00556

36. Phospholipase A2 (phosphatidylethanolamine, n-C18:0) (periplasm)
   water + 1,2-distearoylphosphatidylethanolamine zwitterion → 1-stearoyl-sn-glycero-3-phosphoethanolamine + hydron + octadecanoate  (periplasm)
   Genes: HGFPPMCE_04873

37. Lysophospholipase L1 (2-acylglycerophosphoethanolamine, n-C18:0) (periplasm)
   1-stearoyl-sn-glycero-3-phosphoethanolamine + water → glycerophosphatidylethanolamine + hydron + octadecanoate  (periplasm)
   Genes: HGFPPMCE_00556

38. diacylglycerol kinase (n-C14:0)
   1,2 ditetradecanoylglycerol + ATP(4-) → ADP(3-) + hydron + 1,2-dimyrsitoylphosphatidate(2-)  (cytosol)
   Genes: HGFPPMCE_05114

39. Phosphatidate phosphatase (n-C14:0)
   water + 1,2-dimyrsitoylphosphatidate(2-) → 1,2 ditetradecanoylglycerol + hydrogenphosphate  (cytosol)
   Genes: HGFPPMCE_01776